A KEGG organism pathway
Organism: Streptomyces sp. CA-256286 (Prokaryotes > Bacteria > Actinomycetota > Streptomyces)
Projected from a reference pathway through KEGG orthologs, so not all of it need apply to this organism.
Only part of this genome's gene assignments is listed here.

[Reactions]
  Phenylacetic acid => Phenylacetyl-CoA. ATP + Phenylacetic acid + CoA <=> AMP + Diphosphate + Phenylacetyl-CoA (R02539, EC 6.2.1.30). Catalysed by phenylacetate-CoA ligase: paaF (JHY03_01830).
  Phenylacetyl-CoA => 2-(1,2-Epoxy-1,2-dihydrophenyl)acetyl-CoA. Phenylacetyl-CoA + Oxygen + NADPH + H+ <=> 2-(1,2-Epoxy-1,2-dihydrophenyl)acetyl-CoA + H2O + NADP+ (R09838, EC 1.14.13.149). Catalysed by ring-1,2-phenylacetyl-CoA epoxidase subunit PaaC: paaI (JHY03_33790); ring-1,2-phenylacetyl-CoA epoxidase subunit PaaD: paaJ (JHY03_33800).
  5-Carboxy-2-pentenoyl-CoA => (3S)-3-Hydroxyadipyl-CoA. 5-Carboxy-2-pentenoyl-CoA + H2O <=> (3S)-3-Hydroxyadipyl-CoA (R06942, EC 4.2.1.17). Catalysed by enoyl-CoA hydratase: JHY03_50660, JHY03_59450.
  L-Phenylalanine => 2-Phenylacetamide. L-Phenylalanine + Oxygen <=> 2-Phenylacetamide + CO2 (R00698, EC 1.11.1.21). Catalysed by catalase-peroxidase: katG (JHY03_05980).

The pathway described above: Phenylalanine metabolism - Streptomyces sp. CA-256286
KEGG pathway stcz00360
Class: Metabolism > Amino acid metabolism
